KBase model GCF_000816845.1: Fatty acid elongation
Organism: Rhizobium gallicum bv. gallicum R602sp
17 reactions and 11 genes.
The model file names no subsystems; reactions are grouped by the subsystem or pathway that their identifiers have in BiGG, VMH, KEGG or MetaCyc, so a group may be only a fragment of its pathway.

reaction | equation | compartment | EC | gene rule | PMID
(S)-3-Hydroxyhexadecanoyl-CoA:NAD+ oxidoreductase | NAD + (S)-3-Hydroxyhexadecanoyl-CoA <=> NADH + H+ + 3-Oxopalmitoyl-CoA | cytosol | 1.1.1.211, 1.1.1.35 | RGR602_RS03000 and RGR602_RS32535 | -
myristoyl-CoA:acetylCoA C-myristoyltransferase | Acetyl-CoA + Myristoyl-CoA <=> CoA + 3-Oxopalmitoyl-CoA | cytosol | 2.3.1.155, 2.3.1.16 | RGR602_RS29535 and RGR602_RS02995 | -
Hexanoyl-CoA:acetyl-CoA C-acyltransferase | Acetyl-CoA + Hexanoyl-CoA <=> CoA + 3-Oxooctanoyl-CoA | cytosol | 2.3.1.16 | RGR602_RS29535 and RGR602_RS02995 | -
(S)-Hydroxyoctanoyl-CoA:NAD+ oxidoreductase | NAD + (S)-Hydroxyoctanoyl-CoA <=> NADH + H+ + 3-Oxooctanoyl-CoA | cytosol | 1.1.1.211, 1.1.1.35 | RGR602_RS03000 and RGR602_RS32535 | -
(S)-Hydroxydecanoyl-CoA hydro-lyase | (S)-Hydroxydecanoyl-CoA <=> H2O + (2E)-Decenoyl-CoA | cytosol | 4.2.1.17, 4.2.1.74 | RGR602_RS04785 and RGR602_RS07130 and RGR602_RS20295 | -
(S)-3-Hydroxydodecanoyl-CoA hydro-lyase | (S)-3-Hydroxydodecanoyl-CoA <=> H2O + (2E)-Dodecenoyl-CoA | cytosol | 4.2.1.17, 4.2.1.74 | RGR602_RS04785 and RGR602_RS07130 and RGR602_RS20295 | -
(S)-3-Hydroxytetradecanoyl-CoA:NAD+ oxidoreductase | NAD + (S)-3-Hydroxytetradecanoyl-CoA <=> NADH + H+ + 3-Oxotetradecanoyl-CoA | cytosol | 1.1.1.211, 1.1.1.35 | RGR602_RS03000 and RGR602_RS32535 | -
Lauroyl-CoA:acetyl-CoA C-acyltransferase | Acetyl-CoA + Lauroyl-CoA <=> CoA + 3-Oxotetradecanoyl-CoA | cytosol | 2.3.1.16 | RGR602_RS29535 and RGR602_RS02995 | -
(S)-3-Hydroxyhexadecanoyl-CoA hydro-lyase | (S)-3-Hydroxyhexadecanoyl-CoA <=> H2O + (2E)-Hexadecenoyl-CoA | cytosol | 4.2.1.17, 4.2.1.74 | RGR602_RS04785 and RGR602_RS07130 and RGR602_RS20295 | -
(S)-Hydroxydecanoyl-CoA:NAD+ oxidoreductase | NAD + (S)-Hydroxydecanoyl-CoA <=> NADH + H+ + 3-Oxodecanoyl-CoA | cytosol | 1.1.1.211, 1.1.1.35 | RGR602_RS03000 and RGR602_RS32535 | -
Octanoyl-CoA:acetyl-CoA C-acyltransferase | Acetyl-CoA + Octanoyl-CoA <=> CoA + 3-Oxodecanoyl-CoA | cytosol | 2.3.1.16 | RGR602_RS29535 and RGR602_RS02995 | -
(S)-Hydroxyoctanoyl-CoA hydro-lyase | (S)-Hydroxyoctanoyl-CoA <=> H2O + (2E)-Octenoyl-CoA | cytosol | 4.2.1.17, 4.2.1.74 | RGR602_RS04785 and RGR602_RS07130 and RGR602_RS20295 | -
Decanoyl-CoA:acetyl-CoA C-acyltransferase | Acetyl-CoA + Decanoyl-CoA <=> CoA + 3-Oxododecanoyl-CoA | cytosol | 2.3.1.16 | RGR602_RS29535 and RGR602_RS02995 | -
(S)-3-Hydroxydodecanoyl-CoA:NAD+ oxidoreductase | NAD + (S)-3-Hydroxydodecanoyl-CoA <=> NADH + H+ + 3-Oxododecanoyl-CoA | cytosol | 1.1.1.211, 1.1.1.35 | RGR602_RS03000 and RGR602_RS32535 | -
(S)-Hydroxyhexanoyl-CoA:NAD+ oxidoreductase | NAD + (S)-Hydroxyhexanoyl-CoA <=> NADH + H+ + 3-Oxohexanoyl-CoA | cytosol | 1.1.1.211, 1.1.1.35 | RGR602_RS03000 and RGR602_RS32535 | -
butanoyl-CoA:acetyl-CoA C-butanoyltransferase | Acetyl-CoA + Butyryl-CoA <=> CoA + 3-Oxohexanoyl-CoA | cytosol | 2.3.1.16, 2.3.1.9 | (RGR602_RS29535 and RGR602_RS02995) or (RGR602_RS19565 and RGR602_RS22610 and RGR602_RS29535 and RGR602_RS27625 and RGR602_RS02995 and RGR602_RS22605) | -
(S)-3-Hydroxytetradecanoyl-CoA hydro-lyase | (S)-3-Hydroxytetradecanoyl-CoA <=> H2O + (2E)-Tetradecenoyl-CoA | cytosol | 4.2.1.17, 4.2.1.74 | RGR602_RS04785 and RGR602_RS07130 and RGR602_RS20295 | -

Genes: RGR602_RS03000, RGR602_RS32535, RGR602_RS29535, RGR602_RS02995, RGR602_RS04785, RGR602_RS07130, RGR602_RS20295, RGR602_RS19565, RGR602_RS22610, RGR602_RS27625, RGR602_RS22605